Vibrio-natriegens-CCUG16371-LB-M9 (27410/27410-2020-group-project-group-7_vibrio-natriegens): Methionine Metabolism
Organism: Vibrio natriegens
20 reactions and 19 genes.
The model file names no subsystems; reactions are grouped by the subsystem or pathway that their identifiers have in BiGG, VMH, KEGG or MetaCyc, so a group may be only a fragment of its pathway.

reaction | equation | compartment | EC | gene rule | PMID
Homoserine O trans acetylase | Acetyl-CoA + L-Homoserine <-> Coenzyme A + O Acetyl L homoserine | cytosol | 2.3.1.31 | - | -
O acetylhomoserine  thiol  lyase | Hydrogen sulfide + O Acetyl L homoserine -> Acetate + H+ + L-Homocysteine | cytosol | 2.5.1.49 | WP_014230958.1 | -
Adenosylhomocysteinase | S-Adenosyl-L-homocysteine + H2O <-> Adenosine + L-Homocysteine | cytosol | 3.3.1.1 | - | -
Homocysteine S-methyltransferase | S-Adenosyl-L-methionine + L-Homocysteine -> S-Adenosyl-L-homocysteine + H+ + L-Methionine | cytosol | 2.1.1.10 | WP_065303754.1 | -
S-adenosylhomocysteine nucleosidase | S-Adenosyl-L-homocysteine + H2O -> Adenine + S-Ribosyl-L-homocysteine | cytosol | 3.2.2.9 | WP_014230819.1 | -
S-ribosylhomocysteine cleavage enzyme | S-Ribosyl-L-homocysteine -> 4,5-dihydroxy-2,3-pentanedione + L-Homocysteine | cytosol | 4.4.1.21 | WP_065302871.1 | -
4,5-dihydroxy-2,3-pentanedione cyclization (spontaneous) | 4,5-dihydroxy-2,3-pentanedione -> H2O + 4-hydroxy-5-methyl-3(2H)-furanone | cytosol | - | none (spontaneous) | -
Homocysteine Methyltransferase | L-Homocysteine + S-Methyl-L-methionine -> H+ + 2 L-Methionine | cytosol | 2.1.1.10 | WP_065303754.1 | -
Methionine adenosyltransferase | ATP + H2O + L-Methionine -> S-Adenosyl-L-methionine + Phosphate + Diphosphate | cytosol | 2.5.1.6 | WP_014233023.1 | -
Cytosine 5 methyltransferase | S-Adenosyl-L-methionine + Cytosine <-> S-Adenosyl-L-homocysteine + H+ + 5-Methylcytosine | cytosol | 2.1.1.37 | - | -
Methionine g lyase | H2O + L-Methionine -> 2-Oxobutanoate + Ammonium + Methanethiol | cytosol | 4.4.1.11 | WP_065303100.1 | -
Methionine oxidation (spontaneous) | Hydrogen peroxide + L-Methionine -> H2O + L-Methionine Sulfoxide | cytosol | - | none (spontaneous) | -
L-methionine-S-oxide reductase | L-Methionine Sulfoxide + Reduced thioredoxin -> H2O + L-Methionine + Oxidized thioredoxin | cytosol | 1.8.4.14 | WP_014233348.1 or WP_065303241.1 or WP_065303271.1 or WP_065303571.1 or (WP_014233348.1 and WP_065296290.1) or (WP_014233348.1 and WP_065303214.1) or (WP_065296290.1 and WP_065303571.1) or (WP_065303214.1 and WP_065303571.1) | -
Methionine oxidation 2 (spontaneous) | Hydrogen peroxide + L-Methionine -> H2O + L-methionine-R-sulfoxide | cytosol | - | none (spontaneous) | -
L-methionine-R-sulfoxide reductase | L-methionine-R-sulfoxide + Reduced thioredoxin -> H2O + L-Methionine + Oxidized thioredoxin | cytosol | 1.8.4.14 | WP_014233348.1 or WP_065303241.1 or WP_065303571.1 or (WP_014233348.1 and WP_041170255.1) or (WP_041170255.1 and WP_065303571.1) | -
Methionine synthase | 5-Methyltetrahydrofolate + L-Homocysteine -> H+ + L-Methionine + 5,6,7,8-Tetrahydrofolate | cytosol | 2.1.1.13 | WP_065302601.1 or WP_065302937.1 | -
METS | 5-Methyltetrahydrofolate + L-Homocysteine -> L-Methionine + 5,6,7,8-Tetrahydrofolate | cytosol | 2.1.1.13 | WP_065302601.1 or WP_065302937.1 | -
Homoserine O-succinyltransferase | L-Homoserine + Succinyl-CoA -> Coenzyme A + O-Succinyl-L-homoserine | cytosol | 2.3.1.46 | WP_014232008.1 | -
O-succinylhomoserine lyase (L-cysteine) | L-Cysteine + O-Succinyl-L-homoserine -> L-Cystathionine + H+ + Succinate | cytosol | 2.5.1.48 | WP_065302950.1 | -
Cystathionine b-lyase | L-Cystathionine + H2O -> L-Homocysteine + Ammonium + Pyruvate | cytosol | 4.4.1.8 | WP_065302207.1 or WP_065303791.1 | -